Catabolism of salicylate esters (SalDE Operon activation) (SMP0539078)

Organism: Methylibium sp. Pch-M
Category: Metabolite Pathway / Metabolic
Propagated by homology from SMP0290494

Description:
The salDE operon in Acinetobacter sp. strain ADP1 plays a critical role in the catabolism of ethyl salicylate, enabling the bacterium to utilize this aromatic ester as a carbon source. The operon is induced by the presence of ethyl salicylate through the action of the Arer protein, an aromatic-responsive transcriptional regulator. When ethyl salicylate is present in the environment, it binds to Arer, causing a conformational change that allows Arer to activate the transcription of the salDE operon. The operon encodes two key proteins: SalD, a transporter responsible for the uptake of ethyl salicylate into the cell, and SalE, an esterase that hydrolyzes ethyl salicylate into salicylate and ethanol. The salicylate produced by SalE serves as a critical inducer for the salAR operon, which encodes enzymes that further metabolize salicylate into catechol and ultimately feeding into the TCA cycle for energy production. Thus, the salDE operon acts as a crucial link between the transport and initial breakdown of ethyl salicylate and the activation of downstream metabolic pathways, enabling the bacterium to efficiently degrade and utilize this aromatic compound. The regulatory role of Arer ensures that the operon is expressed only when ethyl salicylate is available, optimizing the cell's metabolic response to environmental conditions.